AGORA2 Acinetobacter baumannii AB 2008 15 69: Histidine metabolism
Organism: Acinetobacter baumannii AB 2008 15 69
17 reactions and 22 genes.

1. ATP phosphoribosyltransferase (ATPPRT), EC 2.4.2.17
   ATP + 5-Phospho-alpha-D-ribose 1-diphosphate → Diphosphate + 1-(5-Phosphoribosyl)-ATP  (cytosol)
   Genes: 1221258.3.2978_2.peg

2. phosphoribosyl-ATP pyrophosphatase (PRATPP), EC 3.6.1.31
   Water + 1-(5-Phosphoribosyl)-ATP → proton + Diphosphate + 1-(5-Phosphoribosyl)-AMP  (cytosol)
   Genes: 1221258.3.1172_5_4.peg

3. phosphoribosyl-AMP cyclohydrolase (PRAMPC), EC 3.5.4.19
   Water + 1-(5-Phosphoribosyl)-AMP → 1-(5-Phosphoribosyl)-5-[(5-phosphoribosylamino)methylideneamino]imidazole-4-carboxamide  (cytosol)
   Genes: 1221258.3.1172_5_4.peg

4. 1-(5-phosphoribosyl)-5-[(5-phosphoribosylamino)methylideneamino)imidazole-4-carboxamide isomerase (PRMICI), EC 5.3.1.16
   1-(5-Phosphoribosyl)-5-[(5-phosphoribosylamino)methylideneamino]imidazole-4-carboxamide ⇌ 5-[(5-phospho-1-deoxyribulos-1-ylamino)methylideneamino]-1-(5-phosphoribosyl)imidazole-4-carboxamide  (cytosol)
   Genes: 1221258.3.2260_6.peg

5. Imidazole-glycerol-3-phosphate synthase (IG3PS), EC 2.4.2.-
   L-glutamine + 5-[(5-phospho-1-deoxyribulos-1-ylamino)methylideneamino]-1-(5-phosphoribosyl)imidazole-4-carboxamide → 5-Amino-1-(5-Phospho-D-ribosyl)imidazole-4-carboxamide + D-erythro-1-(Imidazol-4-yl)glycerol 3-phosphate + L-glutamate + proton  (cytosol)
   Genes: 1221258.3.2263_7.peg

6. imidazoleglycerol-phosphate dehydratase (IGPDH), EC 4.2.1.19
   D-erythro-1-(Imidazol-4-yl)glycerol 3-phosphate → Water + 3-(Imidazol-4-yl)-2-oxopropyl phosphate  (cytosol)
   Genes: 1221258.3.2264_8.peg

7. Histidinol-phosphate aminotransferase (EC 2.6.1.9) (HSTPTr)
   2-Oxoglutarate + L-Histidinol phosphate ⇌ L-glutamate + 3-(Imidazol-4-yl)-2-oxopropyl phosphate  (cytosol)
   Genes: 1221258.3.3828_9.peg

8. histidinol-phosphatase (HISTP), EC 3.1.3.15
   Water + L-Histidinol phosphate → L-Histidinol + hydrogenphosphate  (cytosol)

9. histidinol dehydrogenase (HISTD), EC 1.1.1.23
   Water + L-Histidinol + 2 Nicotinamide adenine dinucleotide → 3 proton + L-histidine + 2 Nicotinamide adenine dinucleotide - reduced  (cytosol)
   Genes: 1221258.3.3829_15.peg

10. Histidase (HISD), EC 4.3.1.3
   L-histidine → Ammonium + Urocanate  (cytosol)
   Genes: B754_RS0110540

11. Urocanase (URCN), EC 4.2.1.49
   Water + Urocanate → 4-Imidazolone-5-propanoate  (cytosol)
   Genes: B754_RS0110535

12. Imidazolonepropionase (IZPN), EC 3.5.2.7
   4-Imidazolone-5-propanoate + Water → N-Formimidoyl-L-glutamate + proton  (cytosol)
   Genes: B754_RS0110550

13. formimidoylglutamase (FGLU), EC 3.5.3.8
   N-Formimidoyl-L-glutamate + Water + proton → Formamide + L-glutamate  (cytosol)
   Genes: B754_RS0110555

14. L-histidinol:NAD+ oxidoreductase (HISTDOX)
   L-Histidinol + Nicotinamide adenine dinucleotide ⇌ proton + L-Histidinal + Nicotinamide adenine dinucleotide - reduced  (cytosol)
   Genes: B754_RS0119705

15. L-histidinal:NAD+ oxidoreductase (HISTLOX)
   Water + L-Histidinal + Nicotinamide adenine dinucleotide → 2 proton + L-histidine + Nicotinamide adenine dinucleotide - reduced  (cytosol)
   Genes: B754_RS0119705

16. Imidazole Acetaldeyde Dehydrogenase (IMACTD), EC 1.2.1.3
   Water + imidazole-4-acetaldehyde + Nicotinamide adenine dinucleotide → 2 proton + imidazol-4-ylacetate + Nicotinamide adenine dinucleotide - reduced  (cytosol)
   Genes: B754_RS0102020 or B754_RS0104875 or B754_RS0117955 or B754_RS0105515 or B754_RS0109610 or B754_RS0117185 or B754_RS0104740 or B754_RS0103005 or B754_RS0116375

17. iad[c] amidohydrolase (INHINDH), EC 3.5.1.4
   Water + Indole-3-acetamide → indole-3-acetate + Ammonium  (cytosol)
   Genes: B754_RS0116610